# Cardiolipin Biosynthesis CL(18:3(9Z,12Z,15Z)/18:3(9Z,12Z,15Z)/22:1(13Z)/22:1(13Z)) (SMP0099862, PW100885)

Organism: Drosophila melanogaster
Category: Metabolic

## Summary
Cardiolipin (CL) is an important component of the inner mitochondrial membrane where it constitutes about 20% of the total lipid composition. It is essential for the optimal function of numerous enzymes that are involved in mitochondrial energy metabolism (Wikipedia). Cardiolipin biosynthesis occurs mainly in the mitochondria, but there also exists an alternative synthesis route for CDP-diacylglycerol that takes place in the endoplasmic reticulum. This second route may supplement this pathway. All membrane-localized enzymes are coloured dark green in the image. First, dihydroxyacetone phosphate (or glycerone phosphate) from glycolysis is used by the cytosolic enzyme glycerol-3-phosphate dehydrogenase [NAD(+)] to synthesize sn-glycerol 3-phosphate. Second, the mitochondrial outer membrane enzyme glycerol-3-phosphate acyltransferase esterifies an acyl-group to the sn-1 position of sn-glycerol 3-phosphate to form 1-acyl-sn-glycerol 3-phosphate (lysophosphatidic acid or LPA). Third, the enzyme 1-acyl-sn-glycerol-3-phosphate acyltransferase converts LPA into phosphatidic acid (PA or 1,2-diacyl-sn-glycerol 3-phosphate) by esterifying an acyl-group to the sn-2 position of the glycerol backbone. PA is then transferred to the inner mitochondrial membrane to continue cardiolipin synthesis. Fourth, magnesium-dependent phosphatidate cytidylyltransferase catalyzes the conversion of PA into CDP-diacylglycerol. Fifth, CDP-diacylglycerol--glycerol-3-phosphate 3-phosphatidyltransferase synthesizes phosphatidylglycerophosphate (PGP). Sixth, phosphatidylglycerophosphatase and protein-tyrosine phosphatase dephosphorylates PGP to form phosphatidylglycerol (PG). Last, cardiolipin synthase catalyzes the synthesis of cardiolipin by transferring a phosphatidyl group from a second CDP-diacylglycerol to PG. It requires a divalent metal cation cofactor.

## Proteins
Phosphatidate cytidylyltransferase (CdsA-RA, B6IDT4); BcDNA.GH07066 (mino, Q9Y137); 1-acyl-sn-glycerol-3-phosphate acyltransferase (Agpat1, Q9VYJ4); Glycerol-3-phosphate dehydrogenase [NAD(+)], cytoplasmic (Gpdh, Q9VML0); CDP-diacylglycerol--glycerol-3-phosphate 3-phosphatidyltransferase (PL D, Q9VE36); Phosphatidylglycerophosphatase and protein-tyrosine phosphatase 1 (PTPMT1, Q9VCI6); Probable cardiolipin synthase (CMP-forming) (CLS, Q9VBN4)

## Metabolites
CDP-DG(18:3(9Z,12Z,15Z)/18:3(9Z,12Z,15Z)); CDP-DG(22:1(13Z)/22:1(13Z)); CL(18:3(9Z,12Z,15Z)/18:3(9Z,12Z,15Z)/22:1(13Z)/22:1(13Z)); Coenzyme A; Cytidine monophosphate; Cytidine triphosphate; Dihydroxyacetone phosphate; Glycerol 3-phosphate; Hydrogen Ion; LPA(18:3(9Z,12Z,15Z)/0:0); NAD; NADH; PA(18:3(9Z,12Z,15Z)/18:3(9Z,12Z,15Z)); PG(18:3(9Z,12Z,15Z)/18:3(9Z,12Z,15Z)); PGP(18:3(9Z,12Z,15Z)/18:3(9Z,12Z,15Z)); Phosphate; Pyrophosphate; Water; alpha-Linolenoyl-CoA

## Reactions
1. NADH + Dihydroxyacetone phosphate + Hydrogen Ion => NAD + Glycerol 3-phosphate; enzyme: Glycerol-3-phosphate dehydrogenase [NAD(+)], cytoplasmic (Gpdh)
2. alpha-Linolenoyl-CoA + Glycerol 3-phosphate => Coenzyme A + LPA(18:3(9Z,12Z,15Z)/0:0); enzyme: BcDNA.GH07066 (mino)
3. alpha-Linolenoyl-CoA + LPA(18:3(9Z,12Z,15Z)/0:0) => Coenzyme A + PA(18:3(9Z,12Z,15Z)/18:3(9Z,12Z,15Z)); enzyme: 1-acyl-sn-glycerol-3-phosphate acyltransferase (Agpat1)
4. Transport: PA(18:3(9Z,12Z,15Z)/18:3(9Z,12Z,15Z)) [Mitochondrial Outer Membrane] => PA(18:3(9Z,12Z,15Z)/18:3(9Z,12Z,15Z)) [Mitochondrial Inner Membrane]
5. Cytidine triphosphate + PA(18:3(9Z,12Z,15Z)/18:3(9Z,12Z,15Z)) => CDP-DG(18:3(9Z,12Z,15Z)/18:3(9Z,12Z,15Z)) + Pyrophosphate; enzyme: Phosphatidate cytidylyltransferase (CdsA-RA); EC 2.7.7.41
6. CDP-DG(18:3(9Z,12Z,15Z)/18:3(9Z,12Z,15Z)) + Glycerol 3-phosphate => Cytidine monophosphate + PGP(18:3(9Z,12Z,15Z)/18:3(9Z,12Z,15Z)); enzyme: CDP-diacylglycerol--glycerol-3-phosphate 3-phosphatidyltransferase (PL D); EC 2.7.8.5
7. Water + PGP(18:3(9Z,12Z,15Z)/18:3(9Z,12Z,15Z)) => PG(18:3(9Z,12Z,15Z)/18:3(9Z,12Z,15Z)) + Phosphate; enzyme: Phosphatidylglycerophosphatase and protein-tyrosine phosphatase 1 (PTPMT1)
8. CDP-DG(22:1(13Z)/22:1(13Z)) + PG(18:3(9Z,12Z,15Z)/18:3(9Z,12Z,15Z)) => Cytidine monophosphate + CL(18:3(9Z,12Z,15Z)/18:3(9Z,12Z,15Z)/22:1(13Z)/22:1(13Z)); enzyme: Probable cardiolipin synthase (CMP-forming) (CLS)

## Linked pathways
Glycolysis via Dihydroxyacetone phosphate